Metabolic pathways - Trichoderma atroviride (part 4 of 10)
KEGG pathway tatv01100
Organism: Trichoderma atroviride (Eukaryotes > Fungi > Ascomycetes > Sordariomycetes)
Genes are placed on KEGG's reference pathway by orthology. The organism may not use every step.

[Glutathione biosynthesis, glutamate => glutathione (module M00118, complete in this genome)]
1. L-Glutamate <=> gamma-L-Glutamyl-L-cysteine. ATP + L-Glutamate + L-Cysteine <=> ADP + Orthophosphate + gamma-L-Glutamyl-L-cysteine (R00894, EC 6.3.2.2). Catalysed by glutamate---cysteine ligase catalytic subunit: TrAtP1_004009 (25779763); glutamate---cysteine ligase regulatory subunit: TrAtP1_004055 (25774935).
2. gamma-L-Glutamyl-L-cysteine <=> Glutathione. ATP + gamma-L-Glutamyl-L-cysteine + Glycine <=> ADP + Orthophosphate + Glutathione (R00497, EC 6.3.2.3). Catalysed by glutathione synthase: TrAtP1_004617 (25778151).

[Sphingosine degradation (module M00100, complete in this genome)]
1. Sphingosine <=> Sphingosine 1-phosphate. Sphingosine + ATP <=> Sphingosine 1-phosphate + ADP (R01926, EC 2.7.1.91). Catalysed by sphingosine kinase: TrAtP1_002966 (25774990).
2. Sphingosine 1-phosphate <=> Ethanolamine phosphate. Sphingosine 1-phosphate <=> Ethanolamine phosphate + Hexadecenal (R06516, EC 4.1.2.27). Catalysed by sphinganine-1-phosphate aldolase: TrAtP1_010279 (25775025).

[Glycogen degradation, glycogen => glucose-6P (module M00855, complete in this genome)]
1. Starch <=> D-Glucose 1-phosphate. Starch + Orthophosphate <=> Amylose + D-Glucose 1-phosphate (R02111, EC 2.4.1.1). Catalysed by glycogen phosphorylase: TrAtP1_001356 (25781954); glycogen debranching enzyme: TrAtP1_007500 (90960143).
2. D-Glucose 1-phosphate <=> D-Glucose 6-phosphate (R08639, EC 5.4.2.2). Catalysed by phosphoglucomutase: TrAtP1_004435.

[Lipoic acid biosynthesis, eukaryotes, octanoyl-ACP => dihydrolipoyl-H (module M00882, complete in this genome)]
1. Octanoyl-[acp] <=> [Glycine cleavage system H]-N6-octanoyl-L-lysine. Octanoyl-[acp] + Glycine cleavage system H <=> [Glycine cleavage system H]-N6-octanoyl-L-lysine + Acyl-carrier protein (R12428, EC 2.3.1.181). Catalysed by lipoyl(octanoyl) transferase 2: TrAtP1_012422 (25786578).
2. [Glycine cleavage system H]-N6-octanoyl-L-lysine <=> Dihydrolipoylprotein. [Glycine cleavage system H]-N6-octanoyl-L-lysine + [Fe-S] cluster scaffold protein carrying a [4Fe-4S]2+ cluster + 2 S-Adenosyl-L-methionine + 2 Reduced [2Fe-2S] ferredoxin + 8 H+ <=> Dihydrolipoylprotein + [Fe-S] cluster scaffold protein + 2 Hydrogen sulfide + 4 Fe2+ + 2 L-Methionine + 2 5'-Deoxyadenosine + 2 Oxidized [2Fe-2S] ferredoxin (R12424, EC 2.8.1.8). Catalysed by lipoyl synthase: TrAtP1_012851 (25784359).

[Ferricrocin biosynthesis, ornithine => ferricrocin (module M01070, complete in this genome)]
1. L-Ornithine <=> N5-Hydroxy-L-ornithine. L-Ornithine + NADPH + H+ + Oxygen <=> N5-Hydroxy-L-ornithine + NADP+ + H2O (R10789, EC 1.14.13.195, 1.14.13.196). Catalysed by L-ornithine N5-monooxygenase: TrAtP1_002782 (25784147).
2. N5-Hydroxy-L-ornithine <=> N5-Acetyl-N5-hydroxy-L-ornithine. N5-Hydroxy-L-ornithine + Acetyl-CoA <=> N5-Acetyl-N5-hydroxy-L-ornithine + CoA (R13749, EC 2.3.1.-). Catalysed by N5-hydroxyornithine acetyltransferase: TrAtP1_010403 (25778437).
3. N5-Acetyl-N5-hydroxy-L-ornithine <=> Ferricrocin. 3 N5-Acetyl-N5-hydroxy-L-ornithine + 2 Glycine + L-Serine <=> Ferricrocin (R13750). Catalysed by ferricrocin synthase: TrAtP1_002784 (25783342).

[UDP-GlcA/GalA biosynthesis, UDP-Glc => UDP-GlcA => UDP-GalA (module M00999, complete in this genome)]
1. UDP-glucose <=> UDP-glucuronate. UDP-glucose + H2O + 2 NAD+ <=> UDP-glucuronate + 2 NADH + 2 H+ (R00286, EC 1.1.1.22). Catalysed by UDPglucose 6-dehydrogenase: TrAtP1_003008 (25776121).
2. UDP-glucuronate <=> UDP-D-galacturonate (R01385, EC 5.1.3.6). Catalysed by UDP-glucuronate 4-epimerase: TrAtP1_010578 (25777775).

[Fatty acid elongation in mitochondria (module M00085, partly present)]
1. Acyl-CoA + Acetyl-CoA => 3-Oxoacyl-CoA. Reaction R00391. No gene is listed for this step.
2. 3-Oxoacyl-CoA => (3S)-3-Hydroxyacyl-CoA. (3S)-3-Hydroxyacyl-CoA + NAD+ <=> 3-Oxoacyl-CoA + NADH + H+ (R01778, EC 1.1.1.35). Catalysed by 3-hydroxyacyl-CoA dehydrogenase: TrAtP1_005426.
3. (3S)-3-Hydroxyacyl-CoA => trans-2,3-Dehydroacyl-CoA. (3S)-3-Hydroxyacyl-CoA <=> trans-2,3-Dehydroacyl-CoA + H2O (R02685, EC 4.2.1.17). Catalysed by enoyl-CoA hydratase: TrAtP1_013019, TrAtP1_004563.
4. trans-2,3-Dehydroacyl-CoA => Acyl-CoA. Acyl-CoA + NADP+ <=> trans-2,3-Dehydroacyl-CoA + NADPH + H+ (R07162, EC 1.3.1.38). Catalysed by mitochondrial enoyl-[acyl-carrier protein] reductase / trans-2-enoyl-CoA reductase: TrAtP1_012567.
5. From the substrate of step 1: Butanoyl-CoA + Acetyl-CoA <=> 3-Oxohexanoyl-CoA. Reaction R01177 (TrAtP1_001649, TrAtP1_006682, TrAtP1_007706, TrAtP1_008485, TrAtP1_003022), as in step 24 of module M00087.
6. 3-Oxohexanoyl-CoA <=> (S)-Hydroxyhexanoyl-CoA. Reaction R04748 (TrAtP1_005426), as in step 23 of module M00087.
7. (S)-Hydroxyhexanoyl-CoA <=> trans-Hex-2-enoyl-CoA. Reaction R04749 (TrAtP1_013019, TrAtP1_004563), as in step 22 of module M00087.
8. trans-Hex-2-enoyl-CoA <=> Hexanoyl-CoA. trans-Hex-2-enoyl-CoA + NADPH + H+ <=> Hexanoyl-CoA + NADP+ (R06985, EC 1.3.1.38). Catalysed by mitochondrial enoyl-[acyl-carrier protein] reductase / trans-2-enoyl-CoA reductase: TrAtP1_012567.
9. Hexanoyl-CoA + Acetyl-CoA <=> 3-Oxooctanoyl-CoA. Reaction R04747 (TrAtP1_007706, TrAtP1_008485, TrAtP1_003022), as in step 20 of module M00087.
10. 3-Oxooctanoyl-CoA <=> (S)-3-Hydroxyoctanoyl-CoA. Reaction R04745 (TrAtP1_005426), as in step 19 of module M00087.
11. (S)-3-Hydroxyoctanoyl-CoA <=> trans-Oct-2-enoyl-CoA. Reaction R04746 (TrAtP1_013019, TrAtP1_004563), as in step 18 of module M00087.
12. trans-Oct-2-enoyl-CoA <=> Octanoyl-CoA. Octanoyl-CoA + NADP+ <=> trans-Oct-2-enoyl-CoA + NADPH + H+ (R03776, EC 1.3.1.38). Catalysed by mitochondrial enoyl-[acyl-carrier protein] reductase / trans-2-enoyl-CoA reductase: TrAtP1_012567.
13. Octanoyl-CoA + Acetyl-CoA <=> 3-Oxodecanoyl-CoA. Reaction R03778 (TrAtP1_007706, TrAtP1_008485, TrAtP1_003022), as in step 16 of module M00087.
14. 3-Oxodecanoyl-CoA <=> (S)-Hydroxydecanoyl-CoA. Reaction R04743 (TrAtP1_005426), as in step 15 of module M00087.
15. (S)-Hydroxydecanoyl-CoA <=> trans-Dec-2-enoyl-CoA. Reaction R04744 (TrAtP1_013019, TrAtP1_004563), as in step 14 of module M00087.
16. trans-Dec-2-enoyl-CoA <=> Decanoyl-CoA. Decanoyl-CoA + NADP+ <=> trans-Dec-2-enoyl-CoA + NADPH + H+ (R04753, EC 1.3.1.38). Catalysed by mitochondrial enoyl-[acyl-carrier protein] reductase / trans-2-enoyl-CoA reductase: TrAtP1_012567.
17. Decanoyl-CoA + Acetyl-CoA <=> 3-Oxododecanoyl-CoA. Reaction R04742 (TrAtP1_007706, TrAtP1_008485, TrAtP1_003022), as in step 12 of module M00087.
18. 3-Oxododecanoyl-CoA <=> (S)-3-Hydroxydodecanoyl-CoA. Reaction R04741 (TrAtP1_005426), as in step 11 of module M00087.
19. (S)-3-Hydroxydodecanoyl-CoA <=> 2-trans-Dodecenoyl-CoA. Reaction R04170 (TrAtP1_013019, TrAtP1_004563), as in step 10 of module M00087.
20. 2-trans-Dodecenoyl-CoA <=> Lauroyl-CoA. Lauroyl-CoA + NADP+ <=> 2-trans-Dodecenoyl-CoA + NADPH + H+ (R03856, EC 1.3.1.38). Catalysed by mitochondrial enoyl-[acyl-carrier protein] reductase / trans-2-enoyl-CoA reductase: TrAtP1_012567.
21. Lauroyl-CoA + Acetyl-CoA <=> 3-Oxotetradecanoyl-CoA. Reaction R03858 (TrAtP1_007706, TrAtP1_008485, TrAtP1_003022), as in step 8 of module M00087.
22. 3-Oxotetradecanoyl-CoA <=> (S)-3-Hydroxytetradecanoyl-CoA. Reaction R04739 (TrAtP1_005426), as in step 7 of module M00087.
23. (S)-3-Hydroxytetradecanoyl-CoA <=> trans-Tetradec-2-enoyl-CoA. Reaction R04740 (TrAtP1_013019, TrAtP1_004563), as in step 6 of module M00087.
24. trans-Tetradec-2-enoyl-CoA <=> Tetradecanoyl-CoA. Tetradecanoyl-CoA + NADP+ <=> trans-Tetradec-2-enoyl-CoA + NADPH + H+ (R03989, EC 1.3.1.38). Catalysed by mitochondrial enoyl-[acyl-carrier protein] reductase / trans-2-enoyl-CoA reductase: TrAtP1_012567.
25. Tetradecanoyl-CoA + Acetyl-CoA <=> 3-Oxopalmitoyl-CoA. Reaction R03991 (TrAtP1_007706, TrAtP1_008485, TrAtP1_003022), as in step 4 of module M00087.
26. 3-Oxopalmitoyl-CoA <=> (S)-3-Hydroxyhexadecanoyl-CoA. Reaction R04737 (TrAtP1_005426), as in step 3 of module M00087.
27. (S)-3-Hydroxyhexadecanoyl-CoA <=> trans-Hexadec-2-enoyl-CoA. Reaction R04738 (TrAtP1_013019, TrAtP1_004563), as in step 2 of module M00087.
28. trans-Hexadec-2-enoyl-CoA <=> Palmitoyl-CoA. Palmitoyl-CoA + NADP+ <=> trans-Hexadec-2-enoyl-CoA + NADPH + H+ (R01278, EC 1.3.1.38). Catalysed by mitochondrial enoyl-[acyl-carrier protein] reductase / trans-2-enoyl-CoA reductase: TrAtP1_012567.

[N-glycan precursor biosynthesis (module M00055, partly present)]
1. Dolichyl phosphate <=> N-Acetyl-D-glucosaminyldiphosphodolichol. UDP-N-acetyl-alpha-D-glucosamine + Dolichyl phosphate <=> UMP + N-Acetyl-D-glucosaminyldiphosphodolichol (R05969, EC 2.7.8.15). Catalysed by UDP-N-acetylglucosamine--dolichyl-phosphate N-acetylglucosaminephosphotransferase: TrAtP1_001259 (25785912).
2. N-Acetyl-D-glucosaminyldiphosphodolichol <=> N,N'-Chitobiosyldiphosphodolichol. UDP-N-acetyl-D-glucosamine + N-Acetyl-D-glucosaminyldiphosphodolichol <=> UDP + N,N'-Chitobiosyldiphosphodolichol (R05970, EC 2.4.1.141). Catalysed by beta-1,4-N-acetylglucosaminyltransferase: TrAtP1_003212 (25780247); beta-1,4-N-acetylglucosaminyltransferase: TrAtP1_009374 (25779515).
3. N,N'-Chitobiosyldiphosphodolichol <=> (GlcNAc)2 (Man)1 (PP-Dol)1. GDP-D-mannose + N,N'-Chitobiosyldiphosphodolichol <=> GDP + G00003 (R05972, EC 2.4.1.142). Catalysed by beta-1,4-mannosyltransferase: TrAtP1_001336 (25775984).
4. (GlcNAc)2 (Man)1 (PP-Dol)1 <=> (GlcNAc)2 (Man)2 (PP-Dol)1. GDP-D-mannose + G00003 <=> GDP + G00004 (R05973, EC 2.4.1.132). Catalysed by alpha-1,3/alpha-1,6-mannosyltransferase: TrAtP1_009364 (25786616).
5. (GlcNAc)2 (Man)2 (PP-Dol)1 <=> (GlcNAc)2 (Man)3 (PP-Dol)1. GDP-D-mannose + G00004 <=> GDP + G00005 (R06238, EC 2.4.1.257). Catalysed by alpha-1,3/alpha-1,6-mannosyltransferase: TrAtP1_009364.
6. (GlcNAc)2 (Man)3 (PP-Dol)1 <=> (GlcNAc)2 (Man)4 (PP-Dol)1. G00005 + GDP-D-mannose <=> G10526 + GDP (R06127, EC 2.4.1.131). Catalysed by alpha-1,2-mannosyltransferase: TrAtP1_003740 (25784236).
7. (GlcNAc)2 (Man)4 (PP-Dol)1 <=> (GlcNAc)2 (Man)5 (PP-Dol)1. G10526 + GDP-D-mannose <=> G00006 + GDP (R06128, EC 2.4.1.131). Catalysed by alpha-1,2-mannosyltransferase: TrAtP1_003740.
8. (GlcNAc)2 (Man)5 (PP-Dol)1 <=> (GlcNAc)2 (Man)6 (PP-Dol)1. Dolichyl phosphate D-mannose + G00006 <=> Dolichyl phosphate + G10595 (R06258, EC 2.4.1.258). Catalysed by alpha-1,3-mannosyltransferase: TrAtP1_007379 (25784624).
9. (GlcNAc)2 (Man)6 (PP-Dol)1 <=> (GlcNAc)2 (Man)7 (PP-Dol)1. Dolichyl phosphate D-mannose + G10595 <=> Dolichyl phosphate + G10596 (R06259, EC 2.4.1.259). Catalysed by alpha-1,2-mannosyltransferase: TrAtP1_007631 (25775100).
10. (GlcNAc)2 (Man)7 (PP-Dol)1 <=> (GlcNAc)2 (Man)8 (PP-Dol)1. Dolichyl phosphate D-mannose + G10596 <=> Dolichyl phosphate + G10597 (R06260, EC 2.4.1.260). Catalysed by alpha-1,6-mannosyltransferase: TrAtP1_003472 (25786105).
11. (GlcNAc)2 (Man)8 (PP-Dol)1 <=> (GlcNAc)2 (Man)9 (PP-Dol)1. Dolichyl phosphate D-mannose + G10597 <=> Dolichyl phosphate + G00007 (R06261, EC 2.4.1.261). Catalysed by alpha-1,2-mannosyltransferase: TrAtP1_007631.
12. From the substrate of step 1: Dolichyl phosphate <=> Dolichyl beta-D-glucosyl phosphate. Reaction R01005. No gene is listed for this step.
13. Dolichyl beta-D-glucosyl phosphate + (GlcNAc)2 (Man)9 (PP-Dol)1 <=> (Glc)1 (GlcNAc)2 (Man)9 (PP-Dol)1. Dolichyl D-glucosyl phosphate + G00007 <=> Dolichyl phosphate + G10598 (R06262, EC 2.4.1.267). Catalysed by alpha-1,3-glucosyltransferase: TrAtP1_012259 (25776409).
14. (Glc)1 (GlcNAc)2 (Man)9 (PP-Dol)1 <=> (Glc)2 (GlcNAc)2 (Man)9 (PP-Dol)1. Dolichyl D-glucosyl phosphate + G10598 <=> Dolichyl phosphate + G10599 (R06263, EC 2.4.1.265). Catalysed by alpha-1,3-glucosyltransferase: TrAtP1_009642 (25785153).
15. (Glc)2 (GlcNAc)2 (Man)9 (PP-Dol)1 <=> (Glc)3 (GlcNAc)2 (Man)9 (PP-Dol)1. Dolichyl D-glucosyl phosphate + G10599 <=> Dolichyl phosphate + G00008 (R06264, EC 2.4.1.256). Catalysed by alpha-1,2-glucosyltransferase: TrAtP1_007434 (25779934).

[Citrate cycle (TCA cycle, Krebs cycle) (module M00009, partly present)]
1. Acetyl-CoA + Oxaloacetate <=> Citrate. Reaction R00351 (TrAtP1_005610, TrAtP1_012071), as in step 1 of module M00010.
2. Citrate <=> Isocitrate. Reaction R01325 (TrAtP1_008036, TrAtP1_002880), as in step 2 of module M00010. Then: Reaction R01900 (TrAtP1_008036, TrAtP1_002880), as in step 2 of module M00010. Alternatively: Reaction R01324 (TrAtP1_008036, TrAtP1_002880), as in step 2 of module M00010.
3. Isocitrate <=> 2-Oxoglutarate. Reaction R01899 (TrAtP1_006988), as in step 3 of module M00010. Then: Reaction R00268 (TrAtP1_006988), as in step 3 of module M00010. Alternatively: Reaction R00267 (TrAtP1_006988), as in step 3 of module M00010. Alternatively: Reaction R00709 (TrAtP1_007560, TrAtP1_001266), as in step 3 of module M00010.
4. 2-Oxoglutarate + Enzyme N6-(lipoyl)lysine => [Dihydrolipoyllysine-residue succinyltransferase] S-succinyldihydrolipoyllysine. 2-Oxoglutarate + Thiamin diphosphate <=> 3-Carboxy-1-hydroxypropyl-ThPP + CO2 (R00621, EC 1.2.4.2). Catalysed by 2-oxoglutarate dehydrogenase E1 component: TrAtP1_012556 (25780076). Then: 3-Carboxy-1-hydroxypropyl-ThPP + Enzyme N6-(lipoyl)lysine <=> [Dihydrolipoyllysine-residue succinyltransferase] S-succinyldihydrolipoyllysine + Thiamin diphosphate (R03316, EC 1.2.4.2). Catalysed by 2-oxoglutarate dehydrogenase E1 component: TrAtP1_012556. Alternatively: 2-Oxoglutarate + Enzyme N6-(lipoyl)lysine <=> [Dihydrolipoyllysine-residue succinyltransferase] S-succinyldihydrolipoyllysine + CO2 (R01700, EC 1.2.4.2). Catalysed by 2-oxoglutarate dehydrogenase E1 component: TrAtP1_012556.
5. [Dihydrolipoyllysine-residue succinyltransferase] S-succinyldihydrolipoyllysine => Succinyl-CoA + Enzyme N6-(dihydrolipoyl)lysine. Succinyl-CoA + Enzyme N6-(dihydrolipoyl)lysine <=> CoA + [Dihydrolipoyllysine-residue succinyltransferase] S-succinyldihydrolipoyllysine (R02570, EC 2.3.1.61). Catalysed by 2-oxoglutarate dehydrogenase E2 component (dihydrolipoamide succinyltransferase): TrAtP1_008061 (25781608).
6. Enzyme N6-(dihydrolipoyl)lysine <=> Enzyme N6-(lipoyl)lysine. Reaction R07618 (TrAtP1_008063), as in step 4 of module M00036.
7. Succinyl-CoA <=> Succinate. GTP + Succinate + CoA <=> GDP + Orthophosphate + Succinyl-CoA (R00432, EC 6.2.1.4). Catalysed by succinyl-CoA synthetase beta subunit: TrAtP1_009046 (25780331), TrAtP1_003767 (25781586). Alternatively: ITP + Succinate + CoA <=> IDP + Orthophosphate + Succinyl-CoA (R00727, EC 6.2.1.4). Catalysed by succinyl-CoA synthetase beta subunit: TrAtP1_009046, TrAtP1_003767.
8. Succinate <=> Fumarate. Quinone + Succinate <=> Hydroquinone + Fumarate (R02164, EC 1.3.5.1). Catalysed by succinate dehydrogenase (ubiquinone) flavoprotein subunit: TrAtP1_004324 (25782082); succinate dehydrogenase (ubiquinone) iron-sulfur subunit: TrAtP1_012314 (25775376); succinate dehydrogenase (ubiquinone) cytochrome b560 subunit: TrAtP1_011615 (25775414); succinate dehydrogenase (ubiquinone) membrane anchor subunit: TrAtP1_006333 (25775845).
9. Fumarate <=> (S)-Malate. (S)-Malate <=> Fumarate + H2O (R01082, EC 4.2.1.2). Catalysed by fumarate hydratase, class II: TrAtP1_007938 (25780755).
10. (S)-Malate <=> Oxaloacetate. Reaction R00342 (TrAtP1_009713, TrAtP1_002958), as in step 6 of module M00012.

[Cholesterol biosynthesis, FPP => cholesterol (module M00101, partly present)]
1. trans,trans-Farnesyl diphosphate <=> Presqualene diphosphate. Reaction R00702 (TrAtP1_006649), as in step 1 of module M00102.
2. Presqualene diphosphate <=> Squalene. Reaction R02872 (TrAtP1_006649), as in step 2 of module M00102.
3. Squalene <=> (S)-2,3-Epoxysqualene. Reaction R02874 (TrAtP1_002055), as in step 3 of module M00102.
4. (S)-2,3-Epoxysqualene <=> Lanosterol. Reaction R03199 (TrAtP1_011749), as in step 4 of module M00102.
5. Lanosterol <=> 4,4-Dimethyl-5alpha-cholesta-8,14,24-trien-3beta-ol. Reaction R05640 (TrAtP1_007834, TrAtP1_007176), as in step 5 of module M00102.
6. 4,4-Dimethyl-5alpha-cholesta-8,14,24-trien-3beta-ol <=> 14-Demethyllanosterol. Reaction R05639 (TrAtP1_005065, TrAtP1_004991), as in step 6 of module M00102.
7. 14-Demethyllanosterol <=> 4alpha-Methylzymosterol-4-carboxylate. Reaction R07509 (TrAtP1_001391), as in step 7 of module M00102.
8. 4alpha-Methylzymosterol-4-carboxylate <=> 3-Keto-4-methylzymosterol. Reaction R07494 (TrAtP1_003492, TrAtP1_006368), as in step 8 of module M00102.
9. 3-Keto-4-methylzymosterol <=> 4alpha-Methylzymosterol. Reaction R07495 (TrAtP1_013352), as in step 9 of module M00102.
10. 4alpha-Methylzymosterol <=> 4alpha-Carboxy-5alpha-cholesta-8,24-dien-3beta-ol. Reaction R12403 (TrAtP1_001391), as in step 10 of module M00102.
11. 4alpha-Carboxy-5alpha-cholesta-8,24-dien-3beta-ol <=> Zymosterone. Reaction R12404 (TrAtP1_003492, TrAtP1_006368), as in step 11 of module M00102.
12. Zymosterone <=> Zymosterol. Reaction R12405 (TrAtP1_013352), as in step 12 of module M00102.
13. Zymosterol <=> 5alpha-Cholest-8-en-3beta-ol. Reaction R07498. No gene is listed for this step.
14. 5alpha-Cholest-8-en-3beta-ol <=> Lathosterol. Lathosterol <=> 5alpha-Cholest-8-en-3beta-ol (R03353, EC 5.3.3.5). Catalysed by cholestenol Delta-isomerase: TrAtP1_008653 (25776068), TrAtP1_012397 (25785032).
15. Lathosterol <=> 7-Dehydrocholesterol. Lathosterol + 2 Ferrocytochrome b5 + Oxygen + 2 H+ <=> 7-Dehydrocholesterol + 2 Ferricytochrome b5 + 2 H2O (R07215, EC 1.14.19.20). Catalysed by Delta7-sterol 5-desaturase: TrAtP1_009717.
16. 7-Dehydrocholesterol <=> Cholesterol. Reaction R01451 or R01456. No gene is listed for this step.

[Tetrahydrofolate biosynthesis, GTP => THF (module M00126, partly present)]
1. GTP <=> Formamidopyrimidine nucleoside triphosphate. GTP + H2O <=> Formamidopyrimidine nucleoside triphosphate (R00428, EC 3.5.4.16). Catalysed by GTP cyclohydrolase IA: TrAtP1_011772 (25778216), TrAtP1_000036 (25780947), TrAtP1_007196 (25782413).
2. Formamidopyrimidine nucleoside triphosphate <=> 2,5-Diaminopyrimidine nucleoside triphosphate. Formamidopyrimidine nucleoside triphosphate + H2O <=> 2,5-Diaminopyrimidine nucleoside triphosphate + Formate (R05046, EC 3.5.4.16). Catalysed by GTP cyclohydrolase IA: TrAtP1_011772, TrAtP1_000036, TrAtP1_007196.
3. 2,5-Diaminopyrimidine nucleoside triphosphate <=> 2,5-Diamino-6-(5'-triphosphoryl-3',4'-trihydroxy-2'-oxopentyl)-amino-4-oxopyrimidine (R05048, EC 3.5.4.16). Catalysed by GTP cyclohydrolase IA: TrAtP1_011772, TrAtP1_000036, TrAtP1_007196.
4. 2,5-Diamino-6-(5'-triphosphoryl-3',4'-trihydroxy-2'-oxopentyl)-amino-4-oxopyrimidine <=> 7,8-Dihydroneopterin 3'-triphosphate. 7,8-Dihydroneopterin 3'-triphosphate + H2O <=> 2,5-Diamino-6-(5'-triphosphoryl-3',4'-trihydroxy-2'-oxopentyl)-amino-4-oxopyrimidine (R04639, EC 3.5.4.16). Catalysed by GTP cyclohydrolase IA: TrAtP1_011772, TrAtP1_000036, TrAtP1_007196.
5. 7,8-Dihydroneopterin 3'-triphosphate <=> Dihydroneopterin phosphate. Reaction R04638. No gene is listed for this step.
6. Dihydroneopterin phosphate <=> 7,8-Dihydroneopterin. Reaction R04621. No gene is listed for this step.
* Alternative to steps 5-6: 7,8-Dihydroneopterin 3'-triphosphate <=> 7,8-Dihydroneopterin. 7,8-Dihydroneopterin 3'-triphosphate + 3 H2O <=> 7,8-Dihydroneopterin + 3 Orthophosphate (R04620, EC 3.1.3.1). Catalysed by alkaline phosphatase: TrAtP1_009492; alkaline phosphatase D: TrAtP1_011345 (25782227).
7. 7,8-Dihydroneopterin <=> 6-(Hydroxymethyl)-7,8-dihydropterin. Reaction R03504. No gene is listed for this step.
8. 6-(Hydroxymethyl)-7,8-dihydropterin <=> 6-Hydroxymethyl-7,8-dihydropterin diphosphate. ATP + 6-(Hydroxymethyl)-7,8-dihydropterin <=> AMP + 6-Hydroxymethyl-7,8-dihydropterin diphosphate (R03503, EC 2.7.6.3). Catalysed by 2-amino-4-hydroxy-6-hydroxymethyldihydropteridine diphosphokinase / dihydropteroate synthase: TrAtP1_001594 (25775996).
9. From the product of step 7: 6-(Hydroxymethyl)-7,8-dihydropterin <=> Dihydropteroate. 6-(Hydroxymethyl)-7,8-dihydropterin + 4-Aminobenzoate <=> Dihydropteroate + H2O (R03066, EC 2.5.1.15). Catalysed by 2-amino-4-hydroxy-6-hydroxymethyldihydropteridine diphosphokinase / dihydropteroate synthase: TrAtP1_001594.
10. From the product of step 8: 6-Hydroxymethyl-7,8-dihydropterin diphosphate <=> Dihydropteroate. 6-Hydroxymethyl-7,8-dihydropterin diphosphate + 4-Aminobenzoate <=> Diphosphate + Dihydropteroate (R03067, EC 2.5.1.15). Catalysed by 2-amino-4-hydroxy-6-hydroxymethyldihydropteridine diphosphokinase / dihydropteroate synthase: TrAtP1_001594.
11. Dihydropteroate <=> Dihydrofolate. ATP + Dihydropteroate + L-Glutamate <=> ADP + Orthophosphate + Dihydrofolate (R02237, EC 6.3.2.12, 6.3.2.17). Catalysed by folylpolyglutamate synthase: TrAtP1_006416 (25776757), TrAtP1_006417 (25778700); dihydrofolate synthase: TrAtP1_007028 (25780556).
12. Dihydrofolate <=> Tetrahydrofolate. Reaction R00936 or R00939. No gene is listed for this step.

[Lysine biosynthesis, AAA pathway, 2-oxoglutarate => 2-aminoadipate => lysine (module M00030, partly present)]
1. 2-Oxoglutarate + Acetyl-CoA <=> (R)-2-Hydroxybutane-1,2,4-tricarboxylate. Acetyl-CoA + H2O + 2-Oxoglutarate <=> (R)-2-Hydroxybutane-1,2,4-tricarboxylate + CoA (R00271, EC 2.3.3.14). Catalysed by homocitrate synthase: TrAtP1_002614 (25783463).
2. (R)-2-Hydroxybutane-1,2,4-tricarboxylate <=> (Z)-But-1-ene-1,2,4-tricarboxylate. (R)-2-Hydroxybutane-1,2,4-tricarboxylate <=> (Z)-But-1-ene-1,2,4-tricarboxylate + H2O (R03444, EC 4.2.1.-). Catalysed by homoaconitase: TrAtP1_003292 (25776110).
3. (Z)-But-1-ene-1,2,4-tricarboxylate <=> Homoisocitrate. Reaction R04371. No gene is listed for this step.
4. Homoisocitrate <=> 2-Oxoadipate. Homoisocitrate + NAD+ <=> 2-Oxoadipate + CO2 + NADH + H+ (R01934, EC 1.1.1.87). Catalysed by homoisocitrate dehydrogenase: TrAtP1_013057 (25781406).
5. 2-Oxoadipate <=> L-2-Aminoadipate. L-2-Aminoadipate + 2-Oxoglutarate <=> 2-Oxoadipate + L-Glutamate (R01939, EC 2.6.1.39). Catalysed by aromatic amino acid aminotransferase I / 2-aminoadipate transaminase: TrAtP1_002168, TrAtP1_003907, TrAtP1_010359.
6. L-2-Aminoadipate <=> L-2-Aminoadipate adenylate. L-2-Aminoadipate + ATP <=> L-2-Aminoadipate adenylate + Diphosphate (R03098, EC 1.2.1.95). Catalysed by L-2-aminoadipate reductase: TrAtP1_008831 (25775215), TrAtP1_009880 (25780019).
7. L-2-Aminoadipate adenylate <=> alpha-Aminoadipoyl-S-acyl enzyme. L-2-Aminoadipate adenylate + Holo-Lys2 <=> alpha-Aminoadipoyl-S-acyl enzyme + AMP (R04863, EC 1.2.1.95). Catalysed by L-2-aminoadipate reductase: TrAtP1_008831, TrAtP1_009880.
8. alpha-Aminoadipoyl-S-acyl enzyme <=> L-2-Aminoadipate 6-semialdehyde. alpha-Aminoadipoyl-S-acyl enzyme + NADPH + H+ <=> L-2-Aminoadipate 6-semialdehyde + Holo-Lys2 + NADP+ (R04390, EC 1.2.1.95). Catalysed by L-2-aminoadipate reductase: TrAtP1_008831, TrAtP1_009880.
9. L-2-Aminoadipate 6-semialdehyde <=> N6-(L-1,3-Dicarboxypropyl)-L-lysine. N6-(L-1,3-Dicarboxypropyl)-L-lysine + NADP+ + H2O <=> L-Glutamate + L-2-Aminoadipate 6-semialdehyde + NADPH + H+ (R02315, EC 1.5.1.10). Catalysed by saccharopine dehydrogenase (NADP+, L-glutamate forming): TrAtP1_006292 (25782360).
10. N6-(L-1,3-Dicarboxypropyl)-L-lysine <=> L-Lysine. N6-(L-1,3-Dicarboxypropyl)-L-lysine + NAD+ + H2O <=> L-Lysine + 2-Oxoglutarate + NADH + H+ (R00715, EC 1.5.1.7). Catalysed by saccharopine dehydrogenase (NAD+, L-lysine forming): TrAtP1_008689 (25780310).

[Heme biosynthesis, plants and bacteria, glutamate => heme (module M00121, partly present)]
1. L-Glutamate <=> L-Glutamyl-tRNA(Glu). tRNA(Glu) + L-Glutamate + ATP <=> L-Glutamyl-tRNA(Glu) + Diphosphate + AMP (R05578, EC 6.1.1.17). Catalysed by glutamyl-tRNA synthetase: TrAtP1_011677 (25775880), TrAtP1_009472 (25776448).
2. L-Glutamyl-tRNA(Glu) <=> (S)-4-Amino-5-oxopentanoate. Reaction R04109. No gene is listed for this step.
3. (S)-4-Amino-5-oxopentanoate <=> 5-Aminolevulinate. 5-Aminolevulinate <=> (S)-4-Amino-5-oxopentanoate (R02272, EC 5.4.3.8). Catalysed by glutamate-1-semialdehyde 2,1-aminomutase: TrAtP1_003540 (25775562).
4. 5-Aminolevulinate <=> Porphobilinogen. Reaction R00036 (TrAtP1_003240), as in step 2 of module M00868.
5. Porphobilinogen <=> Hydroxymethylbilane. Reaction R00084 (TrAtP1_006881, TrAtP1_011838), as in step 3 of module M00868.
6. Hydroxymethylbilane <=> Uroporphyrinogen III. Reaction R03165 (TrAtP1_008076), as in step 4 of module M00868.
7. Uroporphyrinogen III <=> Coproporphyrinogen III. Reaction R03197 (TrAtP1_007998), as in step 5 of module M00868.
8. Coproporphyrinogen III <=> Protoporphyrinogen IX. Reaction R03220 (TrAtP1_003810), as in step 6 of module M00868.
9. Protoporphyrinogen IX <=> Protoporphyrin. Reaction R03222 (TrAtP1_003967), as in step 7 of module M00868.
10. Protoporphyrin <=> Heme. Reaction R00310 (TrAtP1_001191), as in step 8 of module M00868.

[Photorespiration (module M00532, partly present)]
1. D-Ribulose 1,5-bisphosphate <=> 2-Phosphoglycolate + 3-Phospho-D-glycerate. Reaction R03140. No gene is listed for this step.
2. 2-Phosphoglycolate <=> Glycolate. 2-Phosphoglycolate + H2O <=> Glycolate + Orthophosphate (R01334, EC 3.1.3.18). Catalysed by phosphoglycolate phosphatase: TrAtP1_005587 (25776238).
3. Glycolate + Oxygen <=> Glyoxylate + Hydrogen peroxide (R00475, EC 1.1.3.15). Catalysed by (S)-2-hydroxy-acid oxidase: TrAtP1_007179 (25779232), TrAtP1_005201 (25782982).
4. Hydrogen peroxide => Oxygen. 2 Hydrogen peroxide <=> Oxygen + 2 H2O (R00009, EC 1.11.1.6). Catalysed by catalase: TrAtP1_013107 (25776134), TrAtP1_007534 (25778330), TrAtP1_012696 (25779607), TrAtP1_005104 (25780466), TrAtP1_000529 (25780855), TrAtP1_011385 (25785829), TrAtP1_003132 (25786121).
5. From the product of step 3: Glyoxylate + L-Glutamate <=> 2-Oxoglutarate + Glycine. Glycine + 2-Oxoglutarate <=> Glyoxylate + L-Glutamate (R00372, EC 2.6.1.44). Catalysed by alanine-glyoxylate transaminase / serine-glyoxylate transaminase / serine-pyruvate transaminase: TrAtP1_004783 (25779023).
* Alternative to step 5: Glyoxylate <=> Glycine. L-Alanine + Glyoxylate <=> Pyruvate + Glycine (R00369, EC 2.6.1.44). Catalysed by alanine-glyoxylate transaminase / serine-glyoxylate transaminase / serine-pyruvate transaminase: TrAtP1_004783.
6. Glycine <=> L-Serine. Reaction R00945 (TrAtP1_008437, TrAtP1_001140), as in step 1 of module M00141.
7. L-Serine + Glyoxylate <=> Hydroxypyruvate + Glycine (R00588, EC 2.6.1.45). Catalysed by alanine-glyoxylate transaminase / serine-glyoxylate transaminase / serine-pyruvate transaminase: TrAtP1_004783.
8. Hydroxypyruvate <=> D-Glycerate. D-Glycerate + NAD+ <=> Hydroxypyruvate + NADH + H+ (R01388, EC 1.1.1.26). Catalysed by glyoxylate reductase: TrAtP1_012228 (25781167), TrAtP1_009758 (90960603).
9. D-Glycerate <=> 3-Phospho-D-glycerate. ATP + D-Glycerate <=> ADP + 3-Phospho-D-glycerate (R01514, EC 2.7.1.31). Catalysed by D-glycerate 3-kinase: TrAtP1_001345 (25779746).
10. From the product of step 7: Glycine <=> Ammonia. Reaction R01221 (TrAtP1_012880, TrAtP1_008063, TrAtP1_003599, TrAtP1_011837), as in step 4 of module M00621.

[GPI-anchor biosynthesis, core oligosaccharide (module M00065, partly present)]
1. 1-Phosphatidyl-D-myo-inositol <=> (GlcNAc)1 (Ino-P)1. UDP-N-acetyl-D-glucosamine + 1-Phosphatidyl-D-myo-inositol <=> UDP + G00143 (R05916, EC 2.4.1.198). Catalysed by phosphatidylinositol N-acetylglucosaminyltransferase subunit A: TrAtP1_005703 (25784487); phosphatidylinositol N-acetylglucosaminyltransferase subunit H: TrAtP1_003704 (25781571); phosphatidylinositol N-acetylglucosaminyltransferase subunit C: TrAtP1_012468 (25776701); phosphatidylinositol N-acetylglucosaminyltransferase subunit Q: TrAtP1_008383 (25785420); phosphatidylinositol N-acetylglucosaminyltransferase subunit P: TrAtP1_006523 (90959953); dolichol phosphate-mannose biosynthesis regulatory protein: TrAtP1_004695 (25782143).
2. (GlcNAc)1 (Ino-P)1 <=> (GlcN)1 (Ino-P)1. G00143 + H2O <=> G00144 + Acetate (R05917, EC 3.5.1.89). Catalysed by N-acetylglucosaminylphosphatidylinositol deacetylase: TrAtP1_005486 (25779591).
3. (GlcN)1 (Ino-P)1 <=> (GlcN)1 (Ino(acyl)-P)1. Reaction R05918. No gene is listed for this step.
4. (GlcN)1 (Ino(acyl)-P)1 <=> (GlcN)1 (Ino(acyl)-P)1 (Man)1. Dolichyl phosphate D-mannose + G00145 <=> Dolichyl phosphate + G00146 (R05919, EC 2.4.1.-). Catalysed by GPI mannosyltransferase 1 subunit M: TrAtP1_006652 (25776315).
5. (GlcN)1 (Ino(acyl)-P)1 (Man)1 <=> (GlcN)1 (Ino(acyl)-P)1 (Man)2. G00146 + Dolichyl phosphate D-mannose <=> G13128 + Dolichyl phosphate (R12350, EC 2.4.1.-). Catalysed by GPI mannosyltransferase 2: TrAtP1_003852 (25775967).
6. (GlcN)1 (Ino(acyl)-P)1 (Man)2 <=> (GlcN)1 (Ino(acyl)-P)1 (Man)2 (EtN)1 (P)1. G13128 + Phosphatidylethanolamine <=> G00148 + 1,2-Diacyl-sn-glycerol (R12351, EC 2.7.-.-). Catalysed by GPI ethanolamine phosphate transferase 1: TrAtP1_005866 (90959811).
7. (GlcN)1 (Ino(acyl)-P)1 (Man)2 (EtN)1 (P)1 <=> (GlcN)1 (Ino(acyl)-P)1 (Man)3 (EtN)1 (P)1. Dolichyl phosphate D-mannose + G00148 <=> Dolichyl phosphate + G00149 (R05922, EC 2.4.1.-). Catalysed by GPI mannosyltransferase 3: TrAtP1_012743 (25784323).
8. (GlcN)1 (Ino(acyl)-P)1 (Man)3 (EtN)1 (P)1 <=> (GlcN)1 (Ino(acyl)-P)1 (Man)3 (EtN)2 (P)2. Phosphatidylethanolamine + G00149 <=> 1,2-Diacyl-sn-glycerol + G13044 (R08107, EC 2.7.-.-). Catalysed by GPI ethanolamine phosphate transferase 2/3 subunit F: TrAtP1_006867 (25778720); GPI ethanolamine phosphate transferase 3 subunit O: TrAtP1_012284 (25776411).
9. (GlcN)1 (Ino(acyl)-P)1 (Man)3 (EtN)2 (P)2 <=> (GlcN)1 (Ino(acyl)-P)1 (Man)3 (EtN)3 (P)3. Phosphatidylethanolamine + G13044 <=> 1,2-Diacyl-sn-glycerol + G13152 (R12702, EC 2.7.-.-). Catalysed by GPI ethanolamine phosphate transferase 2/3 subunit F: TrAtP1_006867; ethanolamine phosphate transferase 2 subunit G: TrAtP1_009708 (25777688).

[Heme biosynthesis, bacteria, glutamyl-tRNA => coproporphyrin III => heme (module M00926, partly present)]
1. L-Glutamyl-tRNA(Glu) <=> (S)-4-Amino-5-oxopentanoate. Reaction R04109. No gene is listed for this step.
2. (S)-4-Amino-5-oxopentanoate <=> 5-Aminolevulinate. Reaction R02272 (TrAtP1_003540), as in step 3 of module M00121.
3. 5-Aminolevulinate <=> Porphobilinogen. Reaction R00036 (TrAtP1_003240), as in step 2 of module M00868.
4. Porphobilinogen <=> Hydroxymethylbilane. Reaction R00084 (TrAtP1_006881, TrAtP1_011838), as in step 3 of module M00868.
5. Hydroxymethylbilane <=> Uroporphyrinogen III. Reaction R03165 (TrAtP1_008076), as in step 4 of module M00868.
6. Uroporphyrinogen III <=> Coproporphyrinogen III. Reaction R03197 (TrAtP1_007998), as in step 5 of module M00868.
7. Coproporphyrinogen III <=> Coproporphyrin III. Coproporphyrinogen III + 3 Oxygen <=> Coproporphyrin III + 3 Hydrogen peroxide (R04178, EC 1.3.3.15). Catalysed by protoporphyrinogen/coproporphyrinogen III oxidase: TrAtP1_003967.
8. Coproporphyrin III <=> Fe-coproporphyrin III. Fe-coproporphyrin III + 2 H+ <=> Coproporphyrin III + Fe2+ (R11329, EC 4.99.1.9). Catalysed by protoporphyrin/coproporphyrin ferrochelatase: TrAtP1_001191.
9. Fe-coproporphyrin III <=> Heme. Reaction R11522. No gene is listed for this step.

[Riboflavin biosynthesis, fungi, GTP => riboflavin/FMN/FAD (module M00911, partly present)]
1. GTP <=> 2,5-Diamino-6-(5-phospho-D-ribosylamino)pyrimidin-4(3H)-one. GTP + 4 H2O <=> Formate + 2,5-Diamino-6-(5-phospho-D-ribosylamino)pyrimidin-4(3H)-one + 2 Orthophosphate (R00425, EC 3.5.4.25). Catalysed by GTP cyclohydrolase II: TrAtP1_007138 (25784847).
